Pathway: Lipopolysaccharide biosynthesis - Legionella pneumophila subsp. pneumophila ATCC 43290 (serogroup 12)
KEGG pathway lpe00540
Organism: Legionella pneumophila subsp. pneumophila ATCC 43290 (serogroup 12) (Prokaryotes > Bacteria > other Gammaproteobacteria > Legionella)
The steps and any description are KEGG's general ones. This genome's genes are matched to them by orthology.
Class: Metabolism > Glycan biosynthesis and metabolism

[KDO2-lipid A biosynthesis, Raetz pathway, LpxL-LpxM type (module M00060, partly present)]
Step 1: UDP-N-acetyl-alpha-D-glucosamine => UDP-3-O-(3-hydroxytetradecanoyl)-N-acetylglucosamine. (3R)-3-Hydroxytetradecanoyl-[acyl-carrier protein] + UDP-N-acetyl-alpha-D-glucosamine <=> Acyl-carrier protein + UDP-3-O-(3-hydroxytetradecanoyl)-N-acetylglucosamine (R04567, EC 2.3.1.129). Catalysed by UDP-N-acetylglucosamine acyltransferase: lp12_0515, lp12_2932.
Step 2: UDP-3-O-(3-hydroxytetradecanoyl)-N-acetylglucosamine => UDP-3-O-(3-hydroxytetradecanoyl)-D-glucosamine. UDP-3-O-(3-hydroxytetradecanoyl)-N-acetylglucosamine + H2O <=> UDP-3-O-(3-hydroxytetradecanoyl)-D-glucosamine + Acetate (R04587, EC 3.5.1.108). Catalysed by UDP-3-O-[3-hydroxymyristoyl] N-acetylglucosamine deacetylase: lp12_2601.
Step 3: UDP-3-O-(3-hydroxytetradecanoyl)-D-glucosamine => UDP-2,3-bis(3-hydroxytetradecanoyl)glucosamine. UDP-3-O-(3-hydroxytetradecanoyl)-D-glucosamine + (3R)-3-Hydroxytetradecanoyl-[acyl-carrier protein] <=> UDP-2,3-bis(3-hydroxytetradecanoyl)glucosamine + Acyl-carrier protein (R04550, EC 2.3.1.191). Catalysed by UDP-3-O-[3-hydroxymyristoyl] glucosamine N-acyltransferase: lp12_0101, lp12_0512, lp12_2933.
Step 4: UDP-2,3-bis(3-hydroxytetradecanoyl)glucosamine => Lipid X. UDP-2,3-bis(3-hydroxytetradecanoyl)glucosamine + H2O <=> UMP + Lipid X (R04549, EC 3.6.1.54). Catalysed by UDP-2,3-diacylglucosamine hydrolase: lp12_1490.
Step 5: UDP-2,3-bis(3-hydroxytetradecanoyl)glucosamine + Lipid X => Lipid A disaccharide. UDP-2,3-bis(3-hydroxytetradecanoyl)glucosamine + Lipid X <=> UDP + Lipid A disaccharide (R04606, EC 2.4.1.182). Catalysed by lipid-A-disaccharide synthase: lp12_1309, lp12_2934.
Step 6: Lipid A disaccharide => 2,3,2'3'-Tetrakis(3-hydroxytetradecanoyl)-D-glucosaminyl-1,6-beta-D-glucosamine 1,4'-bisphosphate. ATP + Lipid A disaccharide <=> ADP + 2,3,2'3'-Tetrakis(3-hydroxytetradecanoyl)-D-glucosaminyl-1,6-beta-D-glucosamine 1,4'-bisphosphate (R04657, EC 2.7.1.130). Catalysed by tetraacyldisaccharide 4'-kinase: lp12_1757.
Step 7: 2,3,2'3'-Tetrakis(3-hydroxytetradecanoyl)-D-glucosaminyl-1,6-beta-D-glucosamine 1,4'-bisphosphate => 3-Deoxy-D-manno-octulosonyl-lipid IV(A). 2,3,2'3'-Tetrakis(3-hydroxytetradecanoyl)-D-glucosaminyl-1,6-beta-D-glucosamine 1,4'-bisphosphate + CMP-3-deoxy-D-manno-octulosonate <=> 3-Deoxy-D-manno-octulosonyl-lipid IV(A) + CMP (R04658, EC 2.4.99.12). Catalysed by 3-deoxy-D-manno-octulosonic-acid transferase: lp12_2332.
Step 8: 3-Deoxy-D-manno-octulosonyl-lipid IV(A) => KDO2-lipid IVA. 3-Deoxy-D-manno-octulosonyl-lipid IV(A) + CMP-3-deoxy-D-manno-octulosonate <=> KDO2-lipid IVA + CMP (R05074, EC 2.4.99.13). Catalysed by 3-deoxy-D-manno-octulosonic-acid transferase: lp12_2332.
Step 9: KDO2-lipid IVA => Lauroyl-KDO2-lipid IV(A). Dodecanoyl-[acyl-carrier protein] + KDO2-lipid IVA <=> Lauroyl-KDO2-lipid IV(A) + Acyl-carrier protein (R05146, EC 2.3.1.241). Catalysed by Kdo2-lipid IVA lauroyltransferase/acyltransferase: lp12_0364, lp12_2929, waaM (lp12_2930).
Step 10: Lauroyl-KDO2-lipid IV(A) => KDO2-lipid A. Reaction R05075. No gene is listed for this step.

[Further reactions]
- Lipid IIA => Lipid IIB. Palmitoylphosphatidylcholine + Lipid IIA <=> 2-Acyl-sn-glycero-3-phosphocholine + Lipid IIB (R12206, EC 2.3.1.251). Catalysed by lipid IVA palmitoyltransferase: lp12_0025.
- 2,3,2'3'-Tetrakis(3-hydroxytetradecanoyl)-D-glucosaminyl-1,6-beta-D-glucosamine 1,4'-bisphosphate => Lipid IVB. Palmitoylphosphatidylcholine + 2,3,2'3'-Tetrakis(3-hydroxytetradecanoyl)-D-glucosaminyl-1,6-beta-D-glucosamine 1,4'-bisphosphate <=> 2-Acyl-sn-glycero-3-phosphocholine + Lipid IVB (R12187, EC 2.3.1.251). Catalysed by lipid IVA palmitoyltransferase: lp12_0025.
- Deacyl-lipid IVA => Deacyl-lipid IVB. Palmitoylphosphatidylcholine + Deacyl-lipid IVA <=> 2-Acyl-sn-glycero-3-phosphocholine + Deacyl-lipid IVB (R12200, EC 2.3.1.251). Catalysed by lipid IVA palmitoyltransferase: lp12_0025.
- KDO2-lipid A => C16-KDO2-lipid A. Palmitoylphosphatidylcholine + KDO2-lipid A <=> 2-Acyl-sn-glycero-3-phosphocholine + C16-KDO2-lipid A (R12211, EC 2.3.1.251). Catalysed by lipid IVA palmitoyltransferase: lp12_0025.
- D-Arabinose 5-phosphate => 3-Deoxy-D-manno-octulosonate 8-phosphate. 3-Deoxy-D-manno-octulosonate 8-phosphate + Orthophosphate <=> Phosphoenolpyruvate + D-Arabinose 5-phosphate + H2O (R03254, EC 2.5.1.55). Catalysed by 2-dehydro-3-deoxyphosphooctonate aldolase (KDO 8-P synthase): lp12_1163.
- 3-Deoxy-D-manno-octulosonate 8-phosphate => 3-Deoxy-D-manno-octulosonate. 3-Deoxy-D-manno-octulosonate 8-phosphate + H2O <=> 3-Deoxy-D-manno-octulosonate + Orthophosphate (R03350, EC 3.1.3.45). Catalysed by 3-deoxy-D-manno-octulosonate 8-phosphate phosphatase (KDO 8-P phosphatase): lp12_0861.
- 3-Deoxy-D-manno-octulosonate => CMP-3-deoxy-D-manno-octulosonate. CTP + 3-Deoxy-D-manno-octulosonate <=> Diphosphate + CMP-3-deoxy-D-manno-octulosonate (R03351, EC 2.7.7.38). Catalysed by 3-deoxy-manno-octulosonate cytidylyltransferase (CMP-KDO synthetase): lp12_1858.
- Sedoheptulose 7-phosphate <=> D-glycero-beta-D-manno-Heptose 7-phosphate (R05645, EC 5.3.1.28). Catalysed by D-sedoheptulose 7-phosphate isomerase: lp12_2985.
- D-glycero-beta-D-manno-Heptose 1,7-bisphosphate => D-glycero-beta-D-manno-Heptose 1-phosphate. D-glycero-beta-D-manno-Heptose 1,7-bisphosphate + H2O <=> D-glycero-beta-D-manno-Heptose 1-phosphate + Orthophosphate (R05647, EC 3.1.3.82). Catalysed by D-glycero-D-manno-heptose 1,7-bisphosphate phosphatase: lp12_1777.
- Sedoheptulose 7-phosphate <=> D-glycero-alpha-D-manno-Heptose 7-phosphate (R09769, EC 5.3.1.28). Catalysed by D-sedoheptulose 7-phosphate isomerase: lp12_2985.
- D-glycero-alpha-D-manno-Heptose 1,7-bisphosphate => D-glycero-alpha-D-manno-Heptose 1-phosphate. D-glycero-alpha-D-manno-Heptose 1,7-bisphosphate + H2O <=> D-glycero-alpha-D-manno-Heptose 1-phosphate + Orthophosphate (R09771, EC 3.1.3.83). Catalysed by D-glycero-D-manno-heptose 1,7-bisphosphate phosphatase: lp12_1777.
- Octadecanoyl-[acyl-carrier protein] + H. pylori KDO2-lipid IVA <=> Stearoyl-KDO2-lipid IVA + Acyl-carrier protein (R12193, EC 2.3.1.-). Catalysed by Kdo2-lipid IVA lauroyltransferase/acyltransferase: lp12_0364, lp12_2929, waaM.
- D-Arabinose 5-phosphate <=> D-Ribulose 5-phosphate (R01530, EC 5.3.1.13). Catalysed by arabinose-5-phosphate isomerase: lp12_0862.
- 3-Deoxy-D-manno-octulosonyl-lipid IV(A) + CMP-3-deoxy-D-manno-octulosonate <=> Di[3-deoxy-D-manno-octulosonyl]-lipid IV(A) + CMP (R06285, EC 2.4.99.13). Catalysed by 3-deoxy-D-manno-octulosonic-acid transferase: lp12_2332.

[Other genes on the map]
- lp12_0837: O-antigen biosynthesis protein [K02847; EC 2.4.99.26]
